Purine synthesis in Bifidobacterium longum longum CCUG 52486
Subsystem of AGORA2 Bifidobacterium longum longum CCUG 52486, a genome-scale metabolic model of Bifidobacterium longum longum CCUG 52486, version 2.01. It holds 12 reactions and 11 genes.

1. adenylsuccinate lyase, EC 4.3.2.2
   N6-(1,2-Dicarboxyethyl)-AMP <-> AMP + Fumarate  (cytosol)
   Genes: 537937.5.peg.1936

2. adenylosuccinate lyase, EC 4.3.2.2
   (S)-2-[5-Amino-1-(5-phospho-D-ribosyl)imidazole-4-carboxamido]succinate <-> 5-Amino-1-(5-Phospho-D-ribosyl)imidazole-4-carboxamide + Fumarate  (cytosol)
   Genes: 537937.5.peg.1936

3. Phosphoribosylaminoimidazolecarboxamide Formyltransferase, EC 2.1.2.3
   10-Formyltetrahydrofolate + 5-Amino-1-(5-Phospho-D-ribosyl)imidazole-4-carboxamide <-> 5-Formamido-1-(5-phospho-D-ribosyl)imidazole-4-carboxamide + 5,6,7,8-Tetrahydrofolate  (cytosol)
   Genes: 537937.5.1653_12.peg

4. IMP Cyclohydrolase, EC 2.1.2.3, 3.5.4.10
   H2O + IMP <-> 5-Formamido-1-(5-phospho-D-ribosyl)imidazole-4-carboxamide  (cytosol)
   Genes: 537937.5.1653_12.peg

5. Glutamine Phosphoribosyldiphosphate Amidotransferase, EC 2.4.2.14
   L-glutamine + H2O + 5-Phospho-alpha-D-ribose 1-diphosphate -> L-glutamate + Diphosphate + 5-Phospho-beta-D-ribosylamine  (cytosol)
   Genes: 537937.5.108.peg

6. phosphoribosylglycinamide synthetase, EC 6.3.4.13
   ATP + Glycine + 5-Phospho-beta-D-ribosylamine -> ADP + N1-(5-Phospho-D-ribosyl)glycinamide + H+ + phosphate  (cytosol)
   Genes: 537937.5.110.peg

7. phosphoribosylglycinamide formyltransferase, irreversible, EC 2.1.2.2
   10-Formyltetrahydrofolate + N1-(5-Phospho-D-ribosyl)glycinamide -> N2-Formyl-N1-(5-phospho-D-ribosyl)glycinamide + H+ + 5,6,7,8-Tetrahydrofolate  (cytosol)
   Genes: 537937.5.89_4.peg

8. Phosphoribosylformylglycinamidine Synthase, EC 6.3.5.3
   ATP + N2-Formyl-N1-(5-phospho-D-ribosyl)glycinamide + L-glutamine + H2O -> ADP + 2-(Formamido)-N1-(5-phospho-D-ribosyl)acetamidine + L-glutamate + H+ + phosphate  (cytosol)
   Genes: 537937.5.92_5_6.peg or 537937.5.92_5_6.peg

9. phosphoribosylaminoimidazole synthase, EC 6.3.3.1
   ATP + 2-(Formamido)-N1-(5-phospho-D-ribosyl)acetamidine -> ADP + 5-amino-1-(5-phospho-D-ribosyl)imidazole + 2 H+ + phosphate  (cytosol)
   Genes: 537937.5.109_8.peg

10. Phosphoribosylaminoimidazole carboxylase, EC 4.1.1.21
   5-amino-1-(5-phospho-D-ribosyl)imidazole + ATP + Bicarbonate -> 5-amino-1-(5-phospho-D-ribosyl)imidazole-4-carboxylate + ADP + H+ + phosphate  (cytosol)
   Genes: 537937.5.116_9.peg or 537937.5.117_22.peg

11. phosphoribosylaminoimidazolesuccinocarboxamide synthase, EC 6.3.2.6
   5-amino-1-(5-phospho-D-ribosyl)imidazole-4-carboxylate + L-aspartate + ATP -> (S)-2-[5-Amino-1-(5-phospho-D-ribosyl)imidazole-4-carboxamido]succinate + ADP + H+ + phosphate  (cytosol)
   Genes: 537937.5.91_10.peg

12. GAR transformylase-T, EC 2.1.2.-
   ATP + Formate + N1-(5-Phospho-D-ribosyl)glycinamide -> ADP + N2-Formyl-N1-(5-phospho-D-ribosyl)glycinamide + H+ + phosphate  (cytosol)
   Genes: 537937.5.peg.89

Genes: 537937.5.peg.1936, 537937.5.1653_12.peg, 537937.5.116_9.peg, 537937.5.117_22.peg, 537937.5.89_4.peg, 537937.5.peg.89, 537937.5.108.peg, 537937.5.110.peg, 537937.5.109_8.peg, 537937.5.91_10.peg, 537937.5.92_5_6.peg